One subsystem of Path2Models BMID000000142013, a genome-scale metabolic model of Campylobacter jejuni subsp. jejuni serotype O:23/36 (strain 81-176): 24 reactions and 11 genes.
The model assigns no subsystems; reactions are grouped by the KEGG pathway of their KEGG reaction, so a group may be only a fragment of its pathway. Arrows are two-way because the pipeline did not curate directions.

1. R03898, EC 4.2.1.35
   H2O + citraconate(2-) <-> D-erythro-3-methylmalate(2-)  (intracellular)
   Genes: CJJ81176_0014 or CJJ81176_0015

2. (2R,3S)-3-methylmalate:NAD+ oxidoreductase, EC 1.1.1.85, 1.1.1.n5
   NADH(2-) + CO(2) + 2-oxobutanoate <-> D-erythro-3-methylmalate(2-) + NAD(+)  (intracellular)
   Genes: CJJ81176_0016

3. 3-Isopropylmalate:NAD+ oxidoreductase, EC 1.1.1.85
   H(+) + NADH(2-) + (2S)-2-isopropyl-3-oxosuccinate(2-) <-> NAD(+) + (2R,3S)-3-isopropylmalate(2-)  (intracellular)
   Genes: CJJ81176_0016

4. 3-Isopropylmalate hydro-lyase, EC 4.2.1.33
   (2R,3S)-3-isopropylmalate(2-) <-> 2-isopropylmaleate(2-) + H2O  (intracellular)
   Genes: CJJ81176_0014 or CJJ81176_0015

5. 2-Isopropylmalate hydro-lyase, EC 4.2.1.33
   (2S)-2-isopropylmalate(2-) <-> 2-isopropylmaleate(2-) + H2O  (intracellular)
   Genes: CJJ81176_0014 or CJJ81176_0015

6. L-leucine:NAD+ oxidoreductase (deaminating), EC 1.4.1.9
   H(+) + NADH(2-) + NH4(+) + 4-methyl-2-oxopentanoate <-> L-leucine zwitterion + H2O + NAD(+)  (intracellular)
   Genes: CJJ81176_0296

7. L-Leucine:2-oxoglutarate aminotransferase, EC 2.6.1.42, 2.6.1.6, 2.6.1.67
   4-methyl-2-oxopentanoate + L-glutamate <-> L-leucine zwitterion + 2-oxoglutarate  (intracellular)
   Genes: CJJ81176_0296

8. L-Valine:2-oxoglutarate aminotransferase, EC 2.6.1.42, 2.6.1.6
   3-methyl-2-oxobutanoate + L-glutamate <-> L-valine zwitterion + 2-oxoglutarate  (intracellular)
   Genes: CJJ81176_0296

9. L-Isoleucine:2-oxoglutarate aminotransferase, EC 2.6.1.42, 2.6.1.67
   2-oxoglutarate + L-isoleucine zwitterion <-> (S)-3-methyl-2-oxovalerate + L-glutamate  (intracellular)
   Genes: CJJ81176_0296

10. (R)-2,3-Dihydroxy-3-methylpentanoate hydro-lyase, EC 4.2.1.9
   H2O + (S)-3-methyl-2-oxovalerate <-> (2R,3R)-2,3-dihydroxy-3-methylpentanoate  (intracellular)
   Genes: CJJ81176_0039

11. (R)-2,3-Dihydroxy-3-methylpentanoate:NADP+ oxidoreductase (isomerizing), EC 1.1.1.86
   H(+) + (R)-3-hydroxy-3-methyl-2-oxopentanoate + NADPH <-> (2R,3R)-2,3-dihydroxy-3-methylpentanoate + NADP(+)  (intracellular)
   Genes: CJJ81176_0660

12. (R)-2,3-Dihydroxy-3-methylbutanoate:NADP+ oxidoreductase (isomerizing), EC 1.1.1.86
   H(+) + 3-hydroxy-3-methyl-2-oxobutanoate + NADPH <-> NADP(+) + 2,3-dihydroxy-3-methylbutanoate  (intracellular)
   Genes: CJJ81176_0660

13. 2,3-Dihydroxy-3-methylbutanoate hydro-lyase, EC 4.2.1.9
   2,3-dihydroxy-3-methylbutanoate <-> H2O + 3-methyl-2-oxobutanoate  (intracellular)
   Genes: CJJ81176_0039

14. acetyl-CoA:3-methyl-2-oxobutanoate C-acetyltransferase (thioester-hydrolysing, carboxymethyl-forming), EC 2.3.3.13, 4.1.3.12
   H2O + acetyl-CoA(4-) + 3-methyl-2-oxobutanoate <-> H(+) + CoA + (2S)-2-isopropylmalate(2-)  (intracellular)
   Genes: CJJ81176_0017 or CJJ81176_0569

15. L-Valine:pyruvate aminotransferase, EC 2.6.1.66
   3-methyl-2-oxobutanoate + L-alanine zwitterion <-> L-valine zwitterion + pyruvate  (intracellular)
   Genes: CJJ81176_0296

16. pyruvate:2-oxobutanoate acetaldehydetransferase (decarboxylating), EC 2.2.1.6, 4.1.3.18
   H(+) + 2-oxobutanoate + pyruvate <-> (S)-2-hydroxy-2-ethyl-3-oxobutanoate + CO(2)  (intracellular)
   Genes: CJJ81176_0602 or CJJ81176_0603

17. (S)-2-Aceto-2-hydroxybutanoate:NADP+ oxidoreductase (isomerizing), EC 1.1.1.86, 5.4.99.3
   (S)-2-hydroxy-2-ethyl-3-oxobutanoate <-> (R)-3-hydroxy-3-methyl-2-oxopentanoate  (intracellular)
   Genes: CJJ81176_0660

18. pyruvate:pyruvate acetaldehydetransferase (decarboxylating), EC 2.2.1.6, 4.1.3.18
   H(+) + 2 pyruvate <-> CO(2) + 2-acetyllactate  (intracellular)
   Genes: CJJ81176_0602 or CJJ81176_0603

19. 2-Acetolactate methylmutase, EC 1.1.1.86, 5.4.99.3
   3-hydroxy-3-methyl-2-oxobutanoate <-> 2-acetyllactate  (intracellular)
   Genes: CJJ81176_0660

20. R01652, EC 1.1.1.85
   H(+) + (2S)-2-isopropyl-3-oxosuccinate(2-) <-> CO(2) + 4-methyl-2-oxopentanoate  (intracellular)
   Genes: CJJ81176_0016

21. L-Valine:NAD+ oxidoreductase(deaminating), EC 1.4.1.23, 1.4.1.9
   H(+) + NADH(2-) + NH4(+) + 3-methyl-2-oxobutanoate <-> L-valine zwitterion + H2O + NAD(+)  (intracellular)
   Genes: CJJ81176_0296

22. L-Isoleucine:NAD+ oxidoreductase(deaminating), EC 1.4.1.9
   H2O + L-isoleucine zwitterion + NAD(+) <-> H(+) + NADH(2-) + NH4(+) + (S)-3-methyl-2-oxovalerate  (intracellular)
   Genes: CJJ81176_0296

23. L-threonine ammonia-lyase (2-oxobutanoate-forming), EC 4.3.1.19
   NH4(+) + 2-oxobutanoate <-> L-threonine zwitterion  (intracellular)
   Genes: CJJ81176_0845

24. (R)-2-Methylmalate hydro-lyase, EC 4.2.1.35
   H2O + citraconate(2-) <-> D-citramalate(2-)  (intracellular)
   Genes: CJJ81176_0014 or CJJ81176_0015

Subsystem: Valine, leucine and isoleucine biosynthesis